Arginine and proline metabolism in Escherichia coli DEC1C
Subsystem of AGORA2 Escherichia coli DEC1C, a genome-scale metabolic model of Escherichia coli DEC1C, version 2.01. It holds 44 reactions and 68 genes.

reaction | equation | compartment | EC | gene rule | PMID
1-Pyrroline-4-hydroxy-2-carboxylate aminohydrolase (decyclizing) | 1-Pyrroline-4-hydroxy-2-carboxylate + H2O + H+ <=> 2,5-Dioxopentanoate + Ammonium | cytosol | 3.5.4.22 | BC57_RS21680 | -
5-deoxyadenosine nuclosidase | 5-Deoxyadenosine + H2O => 5-deoxyribose + Adenine | cytosol | - | - | -
Trans-aconitate methyltransferase | trans-Aconitate + S-Adenosyl-L-methionine => E-3-carboxy-2-pentenedioate 6-methyl ester + S-Adenosyl-L-homocysteine | cytosol | 2.1.1.144 | BC57_RS15875 or WP_001286539.1 | -
S-Adenosyl-L-methionine:[myelin-basic-protein]-arginine N-omega methyltransferase | S-Adenosyl-L-methionine + [Myeline basic protein] L-arginine <=> S-Adenosyl-L-homocysteine + H+ + [Myeline basic protein] N(omega)-methyl-L-arginine | cytosol | - | WP_000095940.1 | -
acetylornithine transaminase | N(2)-acetyl-L-ornithine + 2-Oxoglutarate <=> 2-acetamido-5-oxopentanoate + L-glutamate | cytosol | 2.6.1.11 | 868135.3.4829_7.peg | -
glutamate 5-kinase | ATP + L-glutamate => ADP + L-Glutamate 5-phosphate | cytosol | 2.7.2.11 | 868135.3.405.peg | -
Glutamate-5-semialdehyde dehydrogenase, reversible | L-Glutamate 5-phosphate + H+ + NADPH <=> L-Glutamate 5-semialdehyde + NADP+ + phosphate | cytosol | 1.2.1.41 | 868135.3.406.peg | -
ornithine transacetylase | N(2)-acetyl-L-ornithine + L-glutamate <=> N-acetyl-L-glutamate(2-) + Ornithine | cytosol | 2.3.1.35 | 868135.3.4828_17.peg | -
acetylglutamate kinase | N-acetyl-L-glutamate(2-) + ATP => N-acetyl-L-gamma-glutamyl phosphate(3-) + ADP | cytosol | 2.7.2.8 | (WP_001339391.1 or BC57_RS02330) or (WP_001339391.1 or BC57_RS02330) | -
L-Arginine:glycine amidinotransferase | 4-Aminobutanoate + L-arginine <=> 4-Guanidinobutanoate + Ornithine | cytosol | - | BC57_RS23455 or BC57_RS19700 or BC57_RS02390 or BC57_RS10390 | -
4-Guanidinobutanoate amidinohydrolase | 4-Guanidinobutanoate + H2O <=> 4-Aminobutanoate + Urea | cytosol | - | BC57_RS21950 or WP_001299008.1 | -
Adenosylmethionine Decarboxylase | S-Adenosyl-L-methionine + H+ => S-Adenosylmethioninamine + CO2 | cytosol | 4.1.1.50 | BC57_RS22910 | -
allophanate hydrolase | Allophanate + H2O + 3 H+ => 2 CO2 + 2 Ammonium | cytosol | 3.5.1.54 | BC57_RS20450 and BC57_RS20455 | -
amidase | 4-Guanidinobutanamide + H2O => 4-Guanidinobutanoate + Ammonium | cytosol | 3.5.1.4 | BC57_RS22365 | -
amidase | H2O + 2-Phenylacetamide => Ammonium + phenylacetate | cytosol | 3.5.1.4 | BC57_RS22365 | -
amidase | Acetamide + H2O => Acetate + Ammonium | cytosol | 3.5.1.4 | BC57_RS22365 | -
amidase | Acrylamide + H2O => acrylate + Ammonium | cytosol | 3.5.1.4 | BC57_RS22365 | -
arginine decarboxylase | L-arginine + H+ => agmatinium(2+) + CO2 | cytosol | 4.1.1.19 | BC57_RS01270 or BC57_RS08710 or (WP_001295380.1 or WP_000978629.1) | -
agmatinase | agmatinium(2+) + H2O => Putrescine + Urea | cytosol | 3.5.3.11 | BC57_RS08720 or WP_000105562.1 | -
Spermidine:putrescine 4-aminobutyltransferase | Putrescine + Spermidine <=> trimethylenediaminium + Homospermidine | cytosol | - | WP_000197205.1 or BC57_RS02465 | -
Putrescine:putrescine 4-aminobutyltransferase (ammonia-forming) | 2 Putrescine <=> Homospermidine + Ammonium | cytosol | - | WP_000197205.1 or BC57_RS02465 | -
Putrescine Transaminase | 2-Oxoglutarate + Putrescine => 4-Aminobutanal + L-glutamate | cytosol | 2.6.1.29 | BC57_RS06940 or WP_001297164.1 | -
Arginine racemase | L-arginine <=> D-arginine | cytosol | - | BC57_RS02940 or BC57_RS10900 | -
Arginine succinyltransferase | L-arginine + Succinyl-CoA => CoA + H+ + N2-Succinyl-L-arginine | cytosol | 2.3.1.109 | BC57_RS14350 or WP_000989436.1 | -
Succinylarginine dihydrolase | 2 H2O + 2 H+ + N2-Succinyl-L-arginine => CO2 + 2 Ammonium + N2-Succinyl-L-ornithine | cytosol | 2.6.1.69 | WP_000994977.1 or BC57_RS14360 | -
Succinylornithine transaminase | 2-Oxoglutarate + N2-Succinyl-L-ornithine => L-glutamate + N2-Succinyl-L-glutamate 5-semialdehyde | cytosol | 2.6.1.81 | BC57_RS14345 | -
Succinylglutamic semialdehyde dehydrogenase | H2O + NAD+ + N2-Succinyl-L-glutamate 5-semialdehyde => 2 H+ + NADH + N2-Succinyl-L-glutamate | cytosol | 1.2.1.71 | BC57_RS14355 | -
Succinylglutamate desuccinylase | H2O + N2-Succinyl-L-glutamate => L-glutamate + Succinate | cytosol | 3.5.1.96 | (BC57_RS14365 or WP_000368502.1) or (WP_000368502.1 or BC57_RS14365) | -
Carbamate kinase | ATP + CO2 + Ammonium => ADP + Carbamoyl phosphate + 2 H+ | cytosol | - | BC57_RS22005 or BC57_RS03055 or WP_000038009.1 or WP_000855373.1 or WP_000661657.1 or WP_000240548.1 or BC57_RS21150 | -
N-acetylornithine carbamoyltransferase | N(2)-acetyl-L-ornithine + Carbamoyl phosphate => N-Acetyl-L-citrulline + phosphate | cytosol | 2.1.3.9 | BC57_RS03075 or WP_000087317.1 or WP_000098604.1 or WP_001088082.1 or BC57_RS10385 or BC57_RS08730 | -
Creatinine iminohydrolase | creatinine + H2O + H+ <=> N-Methylhydantoin + Ammonium | cytosol | - | BC57_RS16905 or WP_001176295.1 | -
L-Erythro-4-Hydroxyglutamate:2-Oxoglutarate Aminotransferase | 2-Oxoglutarate + erythro-4-hydroxy-L-glutamate(1-) => 4-hydroxy-2-oxoglutarate(2-) + L-glutamate | cytosol | 2.6.1.1 | WP_000462681.1 or BC57_RS19035 | -
2-dehydro-3-deoxy-phosphogluconate aldolase | 4-hydroxy-2-oxoglutarate(2-) <=> glyoxylate + Pyruvate | cytosol | 4.1.2.14 | (BC57_RS13850 and BC57_RS13850) or BC57_RS13850 | -
gamma-glutamyl-gamma aminobutyric acid dehydrogenase | gamma-glutamyl-gamma-butyraldehyde + H2O + NADP+ <=> gamma-glutamyl-gamma aminobutyric acid + 2 H+ + NADPH | cytosol | 1.2.1.- | WP_001289165.1 or BC57_RS05375 or WP_000799949.1 | -
Gamma-glutamyl-gamma aminobutyric acid dehydrogenase, NAD | gamma-glutamyl-gamma-butyraldehyde + H2O + NAD+ <=> gamma-glutamyl-gamma aminobutyric acid + 2 H+ + NADH | cytosol | 1.2.1.- | WP_000799949.1 or BC57_RS05375 or WP_001289165.1 | -
methylthioadenosine nucleosidase | 5-Methylthioadenosine + H2O => 5-Methylthio-D-ribose + Adenine | cytosol | 3.2.2.16 | BC57_RS22700 and BC57_RS22700 | -
L-ProlineNADP+ 5-oxidoreductase | NADP+ + L-proline <=> 1-Pyrroline-5-carboxylate + 2 H+ + NADPH | cytosol | 1.5.1.2 | WP_001339242.1 or BC57_RS21815 | -
L-ProlineNAD+ 5-Oxidoreductase | NAD+ + L-proline => 1-Pyrroline-5-carboxylate + 2 H+ + NADH | cytosol | 1.5.1.2, 1.5.99.8 | BC57_RS21815 or WP_001339242.1 | -
Proline Dehydrogenase | FAD + L-proline => 1-Pyrroline-5-carboxylate + FADH2 + H+ | cytosol | 1.5.-.-, 1.5.99.8 | BC57_RS12200 | -
Proline dehydrogenase (trans-4-Hydroxy-L-proline) | trans-4-hydroxy-L-proline + FAD <=> L-1-Pyrroline-3-hydroxy-5-carboxylate + FADH2 + H+ | cytosol | 1.5.99.8 | BC57_RS12200 | -
Glutathionylspermidine amidase | Glutathionylspermidine + H2O => Reduced glutathione + Spermidine | cytosol | 3.5.1.78 | BC57_RS07410 | -
Glutathionylspermidine synthetase | ATP + Reduced glutathione + Spermidine => ADP + Glutathionylspermidine + H+ + phosphate | cytosol | 6.3.1.8 | BC57_RS07410 | -
Spermidine acetyltransferase | Acetyl-CoA + Spermidine => N(1)-acetylspermidinium(2+) + CoA + H+ | cytosol | 2.3.1.57 | WP_001138584.1 or BC57_RS15750 | -
Spermidine acetyltransferase (N8) | Acetyl-CoA + Spermidine => CoA + H+ + N(8)-acetylspermidinium(2+) | cytosol | 2.3.1.57, 2.6.1.29 | WP_001138584.1 or BC57_RS15750 | -

Genes: BC57_RS21680, BC57_RS21950, WP_001299008.1, WP_001339391.1, BC57_RS02330, BC57_RS03075, WP_000087317.1, WP_000098604.1, WP_001088082.1, BC57_RS10385, BC57_RS08730, BC57_RS15875, WP_001286539.1, 868135.3.4829_7.peg, BC57_RS22910, BC57_RS08720, WP_000105562.1, BC57_RS20450, BC57_RS20455, BC57_RS22365, BC57_RS23455, BC57_RS19700, BC57_RS02390, BC57_RS10390, BC57_RS01270, BC57_RS08710, WP_001295380.1, WP_000978629.1, BC57_RS02940, BC57_RS10900, BC57_RS14350, WP_000989436.1, BC57_RS22005, BC57_RS03055, WP_000038009.1, WP_000855373.1, WP_000661657.1, WP_000240548.1, BC57_RS21150, BC57_RS16905, WP_001176295.1, BC57_RS13850, WP_000462681.1, BC57_RS19035, 868135.3.406.peg, WP_001289165.1, BC57_RS05375, WP_000799949.1, 868135.3.405.peg, BC57_RS07410, WP_000095940.1, BC57_RS22700, 868135.3.4828_17.peg, WP_001339242.1, BC57_RS21815, BC57_RS12200, WP_000197205.1, BC57_RS02465, BC57_RS06940, WP_001297164.1, WP_000994977.1, BC57_RS14360, BC57_RS14365, WP_000368502.1, BC57_RS14355, BC57_RS14345, WP_001138584.1, BC57_RS15750